Vitamin B2 metabolism in Proteus mirabilis ATCC 29906
Subsystem of AGORA2 Proteus mirabilis ATCC 29906, a genome-scale metabolic model of Proteus mirabilis ATCC 29906, version 2.01. It holds 14 reactions and 15 genes.
Reactions are grouped by the subsystem they have in other AGORA2 strains.

reaction | equation | compartment | EC | gene rule | PMID
3,4-Dihydroxy-2-butanone-4-phosphate synthase | D-ribulose 5-phosphate(2-) → 3,4-dihydroxy-2-butanone 4-phosphate + Formate + proton | cytoplasm | 4.1.99.12 | 525369.4.2277_6.peg | -
riboflavin synthase | 4-(1-D-Ribitylamino)-5-aminouracil + 3,4-dihydroxy-2-butanone 4-phosphate → 6,7-Dimethyl-8-(1-D-ribityl)lumazine + 2 Water + hydrogenphosphate | cytoplasm | 2.5.1.9 | 525369.4.1928_8.peg | -
riboflavin synthase | 2 6,7-Dimethyl-8-(1-D-ribityl)lumazine → 4-(1-D-Ribitylamino)-5-aminouracil + Riboflavin | cytoplasm | 2.5.1.9 | 525369.4.272_10.peg | -
Riboflavin Kinase | ATP + Riboflavin → ADP + FMN + proton | cytoplasm | 2.7.1.26 | 525369.4.1993_17_19.peg | -
FMN Adenylyltransferase | ATP + FMN + proton → Flavin adenine dinucleotide oxidized + Diphosphate | cytoplasm | 2.7.7.2 | 525369.4.1993_17_19.peg | -
Ferroxidase | 4 Fe2+ + 4 proton + O2 → 4 Fe3+ + 2 Water | cytoplasm | 1.16.3.1 | g.2021.peg.956 or g.2021.peg.3046 | -
GTP cyclohydrolase II | GTP + 3 Water → 2,5-Diamino-6-hydroxy-4-(5-phosphoribosylamino)-pyrimidine + Formate + 2 proton + Diphosphate | cytoplasm | 3.5.4.25 | 525369.4.191.peg | -
diaminohydroxyphosphoribosylaminopyrimidine deaminase | 2,5-Diamino-6-hydroxy-4-(5-phosphoribosylamino)-pyrimidine + Water + proton → 5-Amino-6-(5-phosphoribosylamino)uracil + Ammonium | cytoplasm | 3.5.4.26 | g.2021.peg.1117 and g.2021.peg.1117 | -
5-amino-6-(5-phosphoribosylamino)uracil reductase | 5-Amino-6-(5-phosphoribosylamino)uracil + proton + Nicotinamide adenine dinucleotide phosphate - reduced → 5-Amino-6-(5-phosphoribitylamino)uracil + Nicotinamide adenine dinucleotide phosphate | cytoplasm | 1.1.1.193 | 525369.4.1929_2_5.peg | -
pyrimidine phosphatase | 5-Amino-6-(5-phosphoribitylamino)uracil + Water → 4-(1-D-Ribitylamino)-5-aminouracil + hydrogenphosphate | cytoplasm | 3.1.3.- | - | -
GTP cyclohydrolase II (25drapp) | GTP + 3 Water → 2,5-Diamino-6-(ribosylamino)-4-(3H)-pyrimidinone 5-phosphate + Formate + 2 proton + Diphosphate | cytoplasm | 3.5.4.25 | 525369.4.peg.191 | -
diaminohydroxyphosphoribosylaminopryrimidine deaminase (25drapp) | 2,5-Diamino-6-(ribosylamino)-4-(3H)-pyrimidinone 5-phosphate + Water + proton → 5-Amino-6-(5-phosphoribosylamino)uracil + Ammonium | cytoplasm | 3.5.4.26 | 525369.4.1929_2_5.peg | -
GTP diphosphokinase | ATP + GTP → AMP + Guanosine 3-diphosphate 5-triphosphate + proton | cytoplasm | 2.7.6.5 | g.2021.peg.108 or g.2021.peg.2266 | -
5-Nucleotidase (dTMP) | Water + NMN → hydrogenphosphate + N-Ribosylnicotinamide | cytoplasm | 3.1.3.35, 3.1.3.5, 3.1.3.89 | g.2021.peg.314 or g.2021.peg.1716 or g.2021.peg.961 | -

Genes: 525369.4.1929_2_5.peg, 525369.4.2277_6.peg, g.2021.peg.1117, g.2021.peg.956, g.2021.peg.3046, 525369.4.1993_17_19.peg, 525369.4.191.peg, 525369.4.peg.191, g.2021.peg.108, g.2021.peg.2266, g.2021.peg.314, g.2021.peg.1716, g.2021.peg.961, 525369.4.1928_8.peg, 525369.4.272_10.peg